2014_12_1_keggIDs_in_common (marichards/methanococcus): Glutathione metabolism
Organism: an organism or community that the file does not name
6 reactions and 6 genes.
The model file names no subsystems; reactions are grouped by the subsystem or pathway that their identifiers have in BiGG, VMH, KEGG or MetaCyc, so a group may be only a fragment of its pathway.

1. glutathione:NADP+ oxidoreductase, EC 1.6.4.2, 1.8.1.7
   H + NADPH + Oxidized_glutathione => NADP + 2 GSH  (cytosol)
   Genes: mmp1332
   KEGG R00115

2. glutathione hydralase (periplasmic), EC 2.3.2.2, 3.4.11.4
   H2O + GSH => L-Glutamate + Cys-Gly  (cytosol)
   KEGG R00494

3. membrane alanyl aminopeptidase, EC 3.4.11.2, 3.4.11.1, 3.4.11.23, 3.4.13.3
   H2O + Cys-Gly <=> Glycine + L-Cysteine  (cytosol)
   Genes: mmp1204 or mmp1444
   KEGG R00899

4. gamma-L-Glutamyl-L-cysteine:glycine ligase (ADP-forming), EC 6.3.2.3
   ATP + Glycine + gamma-Glutamylcysteine => H + Phosphate + ADP + GSH  (cytosol)
   Genes: mmp1600
   KEGG R00497

5. L-Glutamate:L-cysteine gamma-ligase (ADP-forming), EC 6.3.2.2
   ATP + L-Glutamate + L-Cysteine => H + Phosphate + ADP + gamma-Glutamylcysteine  (cytosol)
   Genes: mmp0437
   KEGG R00894

6. Isocitrate:NADP+ oxidoreductase (decarboxylating), EC 1.1.1.42
   NADP + D-threo-Isocitrate <=> CO2 + NADPH + 2-oxoglutarate  (cytosol)
   Genes: mmp0880
   KEGG R00267

Genes: mmp1204, mmp1444, mmp1332, mmp1600, mmp0437, mmp0880